A KEGG organism pathway
Organism: Halomonas sp. SF2003 (Prokaryotes > Bacteria > other Gammaproteobacteria > Halomonas)
Projected from a reference pathway through KEGG orthologs, so not all of it need apply to this organism.

## Reactions
* O-1-Alk-1-enyl-2-acyl-sn-glycero-3-phosphoethanolamine => 1-(1-Alkenyl)-sn-glycero-3-phosphoethanolamine. O-1-Alk-1-enyl-2-acyl-sn-glycero-3-phosphoethanolamine + H2O <=> 1-(1-Alkenyl)-sn-glycero-3-phosphoethanolamine + Carboxylate (R07379, EC 3.1.1.4). Catalysed by phospholipase A1/A2: C8233_14800.
* 1-Radyl-2-acyl-sn-glycero-3-phosphocholine => 1-Organyl-2-lyso-sn-glycero-3-phosphocholine. 1-Radyl-2-acyl-sn-glycero-3-phosphocholine + H2O <=> 1-Organyl-2-lyso-sn-glycero-3-phosphocholine + Carboxylate (R07387, EC 3.1.1.4). Catalysed by phospholipase A1/A2: C8233_14800.

The pathway described above: Ether lipid metabolism - Halomonas sp. SF2003
KEGG pathway haf00565
Class: Metabolism > Lipid metabolism
